One subsystem of AGORA 1.03 Vibrio fluvialis PG41, a genome-scale metabolic model of Vibrio fluvialis PG41: 26 reactions and 18 genes.

1. 4-amino-4-deoxychorismate synthase, EC 2.6.1.85
   chorismate + L-glutamine → 4-amino-4-deoxychorismate + L-glutamate(1-)  (cytosol)
   Genes: ((g.210314.CDS.1034)) or ((g.210314.CDS.26)) or ((g.210314.CDS.3206))

2. 4-aminobenzoate synthase, EC 4.1.3.38
   4-amino-4-deoxychorismate → 4-Aminobenzoate + H+ + pyruvate  (cytosol)
   Genes: g.210314.CDS.2487

3. dihydropteroate synthase
   2-Amino-4-hydroxy-6-hydroxymethyl-7,8-dihydropteridine + 4-Aminobenzoate → Dihydropteroate + H2O  (cytosol)
   Genes: g.210314.CDS.4493

4. dihydrofolate synthase, EC 6.3.2.12, 6.3.2.17
   ATP + Dihydropteroate + L-glutamate(1-) → ADP + 7,8-Dihydrofolate + H+ + phosphate  (cytosol)
   Genes: (g.210314.CDS.102) and (g.210314.CDS.102)

5. dihydrofolate reductase
   7,8-Dihydrofolate + NADP+ ⇌ Folate + NADPH  (cytosol)
   Genes: g.210314.CDS.4484

6. Dihydrofolate Reductase, EC 1.5.1.3
   7,8-Dihydrofolate + H+ + NADPH ⇌ NADP+ + 5,6,7,8-Tetrahydrofolate  (cytosol)
   Genes: g.210314.CDS.4484

7. TetrahydrofolateL-glutamate gamma-ligase (ADP-forming), EC 6.3.2.17
   ATP + L-glutamate(1-) + 5,6,7,8-Tetrahydrofolate → ADP + H+ + phosphate + Tetrahydrofolyl-[Glu](2)  (cytosol)
   Genes: (g.210314.CDS.102) and (g.210314.CDS.102)

8. Formate-Tetrahydrofolate Ligase
   ATP + Formate + 5,6,7,8-Tetrahydrofolate → 10-Formyltetrahydrofolate + ADP + phosphate  (cytosol)
   Genes: g.210314.CDS.1601

9. Folylpolyglutamate Synthetase (10Fthf)
   10-Formyltetrahydrofolate + ATP + 4 L-glutamate(1-) → 10-formyltetrahydrofolate-[Glu](5) + ADP + 3 H2O + H+ + phosphate  (cytosol)
   Genes: (g.210314.CDS.102) and (g.210314.CDS.102)

10. formyltetrahydrofolate deformylase, EC 3.5.1.10
   10-Formyltetrahydrofolate + H2O → Formate + H+ + 5,6,7,8-Tetrahydrofolate  (cytosol)
   Genes: g.210314.CDS.677

11. Glutamate formiminotransferase (EC 2.1.2.5) @ Glutamate formyltransferase
   5-Formiminotetrahydrofolate + L-glutamate(1-) ⇌ N-Formimidoyl-L-glutamate + H+ + 5,6,7,8-Tetrahydrofolate  (cytosol)
   Genes: g.210314.CDS.4614

12. Glycine Cleavage System, EC 1.4.4.2, 1.8.1.4, 2.1.2.10
   Glycine + NAD+ + 5,6,7,8-Tetrahydrofolate → CO2 + 5,10-Methylenetetrahydrofolate + NADH + Ammonium  (cytosol)
   Genes: g.210314.CDS.3320

13. methylenetetrahydrofolate reductase NADPH2
   5-Methyltetrahydrofolate + NADP+ ⇌ 2 H+ + 5,10-Methylenetetrahydrofolate + NADPH  (cytosol)
   Genes: g.210314.CDS.1265

14. Methylenetetrahydrofolate Dehydrogenase (NADP), EC 1.5.1.5
   5,10-Methylenetetrahydrofolate + NADP+ ⇌ 5,10-Methenyltetrahydrofolate + NADPH  (cytosol)
   Genes: (g.210314.CDS.853) and (g.210314.CDS.853)

15. aminomethyltransferase
   5-formyltetrahydrofolate(2-) + H+ ⇌ H2O + 5,10-Methenyltetrahydrofolate  (cytosol)
   Genes: g.210314.CDS.3320

16. Methenyltetrahydrofolate Cyclohydrolase, EC 1.5.1.15, 3.5.4.9
   H2O + 5,10-Methenyltetrahydrofolate ⇌ 10-Formyltetrahydrofolate + H+  (cytosol)
   Genes: ((g.210314.CDS.1601)) or ((g.210314.CDS.853) and (g.210314.CDS.853))

17. Methylenetetrahydrofolate Dehydrogenase (NAD), EC 1.5.1.15
   5,10-Methylenetetrahydrofolate + NAD+ ⇌ 5,10-Methenyltetrahydrofolate + NADH  (cytosol)

18. 5-Methyltetrahydrofolate:NAD+ Oxidoreductase / Ec:1.5.1.20
   5-Methyltetrahydrofolate + NAD+ ⇌ 2 H+ + 5,10-Methylenetetrahydrofolate + NADH  (cytosol)
   Genes: g.210314.CDS.1265

19. dihydropteroate synthase, EC 2.5.1.15
   2-Amino-4-hydroxy-6-hydroxymethyl-7,8-dihydropteridine diphosphate + 4-Aminobenzoate → Dihydropteroate + Diphosphate  (cytosol)
   Genes: g.210314.CDS.4493

20. dihydroneopterin aldolase
   Dihydroneopterin → 2-Amino-4-hydroxy-6-hydroxymethyl-7,8-dihydropteridine + glycolaldehyde  (cytosol)
   Genes: g.210314.CDS.2044

21. 2-amino-4-hydroxy-6-hydroxymethyldihydropteridine diphosphokinase
   2-Amino-4-hydroxy-6-hydroxymethyl-7,8-dihydropteridine + ATP → 2-Amino-4-hydroxy-6-hydroxymethyl-7,8-dihydropteridine diphosphate + AMP + H+  (cytosol)
   Genes: g.210314.CDS.2684 or g.210314.CDS.4171

22. 5-Formethyltetrahydrofolate Cyclo-Ligase, EC 6.3.3.2
   5-formyltetrahydrofolate(2-) + ATP → ADP + 5,10-Methenyltetrahydrofolate + phosphate  (cytosol)
   Genes: g.210314.CDS.4148

23. GTP 7, 8-8, 9-Dihydrolase, EC 3.5.4.16
   GTP + H2O → Formamidopyrimidine nucleoside triphosphate  (cytosol)
   Genes: g.210314.CDS.1653

24. Formamidopyrimidine Nucleoside Triphosphate 7, 8-8, 9-Dihydrolase, EC 3.5.4.16
   Formamidopyrimidine nucleoside triphosphate + H2O → 2,5-Diaminopyrimidine nucleoside triphosphate + Formate + H+  (cytosol)
   Genes: g.210314.CDS.1653

25. GTP 7, 8-8, 9-Dihydrolase, EC 3.5.4.16
   2,5-Diaminopyrimidine nucleoside triphosphate → 2,5-Diamino-6-(5-triphosphoryl-3,4-trihydroxy-2-oxopentyl)- amino-4-oxopyrimidine  (cytosol)
   Genes: g.210314.CDS.1653

26. 2-Amino-4-Hydroxy-6- (Erythro-1, 2, 3-Trihydroxypropyl) Dihydropteridine Triphosphate 7, 8-8, 9-Dihydrolase, EC 3.5.4.16
   7,8-dihydroneopterin 3-triphosphate(4-) + H2O → 2,5-Diamino-6-(5-triphosphoryl-3,4-trihydroxy-2-oxopentyl)- amino-4-oxopyrimidine  (cytosol)
   Genes: g.210314.CDS.1653

Genes: g.210314.CDS.2487, g.210314.CDS.1034, g.210314.CDS.26, g.210314.CDS.3206, g.210314.CDS.4484, g.210314.CDS.102, g.210314.CDS.2044, g.210314.CDS.4493, g.210314.CDS.3320, g.210314.CDS.4148, g.210314.CDS.677, g.210314.CDS.1601, g.210314.CDS.4614, g.210314.CDS.2684, g.210314.CDS.4171, g.210314.CDS.1265, g.210314.CDS.853, g.210314.CDS.1653

Subsystem: Folate metabolism